L-aspartate degradation II in an organism or community that the file does not name
Subsystem of B_wexlerae (DriesClose/Validation-PaRMMoSaHN), a genome-scale metabolic model of an organism or community that the file does not name. It holds 7 reactions and 1 gene.

1. L-Aspartate:2-oxoglutarate aminotransferase (rxn00260_c0), EC 2.6.1.1
   2-Oxoglutarate + L-Aspartate <=> L-Glutamate + Oxaloacetate  (cytosol)
   Genes: KMAKEL_08250
   KEGG R00355; MetaNetX MNXR96079

2. L-Phenylalanine:2-oxoglutarate aminotransferase (rxn00493_c0), EC 2.6.1.1, 2.6.1.57, 2.6.1.27
   2-Oxoglutarate + L-Phenylalanine <=> L-Glutamate + Phenylpyruvate  (cytosol)
   Genes: KMAKEL_08250
   MetaNetX MNXR102631

3. L-Tyrosine:2-oxoglutarate aminotransferase (rxn00527_c0), EC 2.6.1.1
   2-Oxoglutarate + L-Tyrosine <=> L-Glutamate + p-hydroxyphenylpyruvate  (cytosol)
   Genes: KMAKEL_08250
   KEGG R00734; MetaNetX MNXR105000

4. L-Cysteine:2-oxoglutarate aminotransferase (rxn00647_c0), EC 2.6.1.1
   2-Oxoglutarate + L-Cysteine <=> L-Glutamate + Mercaptopyruvate  (cytosol)
   Genes: KMAKEL_08250
   KEGG R00895, R00896; MetaNetX MNXR96990

5. L-Cysteate:2-oxoglutarate aminotransferase (rxn01757_c0), EC 2.6.1.1
   2-Oxoglutarate + L-Cysteate <=> L-Glutamate + 3-Sulfopyruvate  (cytosol)
   Genes: KMAKEL_08250
   KEGG R02433; MetaNetX MNXR95161

6. 3-Sulfino-L-alanine:2-oxoglutarate aminotransferase (rxn01906_c0), EC 2.6.1.1
   2-Oxoglutarate + 3-Sulfinoalanine <=> L-Glutamate + 3-Sulfinopyruvate  (cytosol)
   Genes: KMAKEL_08250
   KEGG R02619; MetaNetX MNXR107620

7. L-erythro-4-Hydroxyglutamate:2-oxoglutarate aminotransferase (rxn15507_c0), EC 2.6.1.1
   2-Oxoglutarate + (2S,4R)-2-amino-4-hydroxypentanedioate <=> L-Glutamate + (2R)-2-hydroxy-4-oxopentanedioate  (cytosol)
   Genes: KMAKEL_08250